Pentose phosphate pathway in Bacillus timonensis 10403023
Subsystem of AGORA 1.03 Bacillus timonensis 10403023, a genome-scale metabolic model of Bacillus timonensis 10403023. It holds 24 reactions and 34 genes.

1. 5-dehydro-D-gluconate reductase (5DGLCNR), EC 1.1.1, 1.1.1.69
   5-Dehydro-D-gluconate + H+ + NADPH <=> D-gluconate + NADP+  (cytosol)
   Genes: g.23344.CDS.2471

2. gluconokinase (GNK), EC 2.7.1.12
   ATP + D-gluconate => 6-Phospho-D-gluconate + ADP + H+  (cytosol)
   Genes: (g.23344.CDS.2490 or g.23344.CDS.264) or (g.23344.CDS.264 or g.23344.CDS.2490)

3. Phosphogluconate Dehydrogenase (GND), EC 1.1.1.351, 1.1.1.44
   6-Phospho-D-gluconate + NADP+ => CO2 + NADPH + D-ribulose 5-phosphate(2-)  (cytosol)
   Genes: g.23344.CDS.4011 or g.23344.CDS.583

4. Ribulose 5-Phosphate 3-Epimerase (RPE), EC 5.1.3.1
   D-ribulose 5-phosphate(2-) <=> D-xylulose 5-phosphate(2-)  (cytosol)
   Genes: g.23344.CDS.900

5. Transketolase (TKT1), EC 2.2.1.1
   alpha-D-Ribose 5-phosphate + D-xylulose 5-phosphate(2-) <=> Glyceraldehyde 3-phosphate + Sedoheptulose 7-phosphate  (cytosol)
   Genes: g.23344.CDS.3206 or g.23344.CDS.766

6. 2-Deoxy-D-ribose-5-phosphate acetaldehyde-lyase (DRPAr)
   2-deoxy-D-ribose 5-phosphate(2-) <=> acetaldehyde + Glyceraldehyde 3-phosphate  (cytosol)
   Genes: g.23344.CDS.3445

7. 2-dehydro-3-deoxy-D-gluconate-6-phosphate (EDA_R)
   2-Dehydro-3-deoxy-D-gluconate 6-phosphate <=> Glyceraldehyde 3-phosphate + pyruvate  (cytosol)
   Genes: g.23344.CDS.3347 and g.23344.CDS.3347

8. Transaldolase (TALA), EC 2.2.1.2
   Glyceraldehyde 3-phosphate + Sedoheptulose 7-phosphate <=> D-Erythrose 4-phosphate + D-Fructose 6-phosphate  (cytosol)
   Genes: g.23344.CDS.3824

9. Sedoheptulose 1,7-bisphosphate D-glyceraldehyde-3-phosphate-lyase (FBA3), EC 4.1.2, 4.1.2.13
   Sedoheptulose 1,7-bisphosphate <=> Dihydroxyacetone phosphate + D-Erythrose 4-phosphate  (cytosol)
   Genes: g.23344.CDS.2429

10. Transketolase (TKT2), EC 2.2.1.1
   D-Erythrose 4-phosphate + D-xylulose 5-phosphate(2-) <=> D-Fructose 6-phosphate + Glyceraldehyde 3-phosphate  (cytosol)
   Genes: g.23344.CDS.766 or g.23344.CDS.3206

11. ATPSedoheptulose 7-phosphate 1-phosphotransferase (PFK_3), EC 2.7.1, 2.7.1.11
   ATP + Sedoheptulose 7-phosphate => ADP + H+ + Sedoheptulose 1,7-bisphosphate  (cytosol)
   Genes: g.23344.CDS.3229 or (g.23344.CDS.4569 or g.23344.CDS.4100)

12. Ribose-5-Phosphate Isomerase (RPI), EC 5.3.1.6
   alpha-D-Ribose 5-phosphate <=> D-ribulose 5-phosphate(2-)  (cytosol)
   Genes: g.23344.CDS.4081 or g.23344.CDS.2567

13. phosphogluconate dehydrogenase, NAD-dependent (GND2)
   6-Phospho-D-gluconate + NAD+ => CO2 + NADH + D-ribulose 5-phosphate(2-)  (cytosol)
   Genes: g.23344.CDS.583 or g.23344.CDS.4011

14. Deoxyribokinase (DRBK), EC 2.7.1.15
   ATP + 2-deoxy-D-ribose => 2-deoxy-D-ribose 5-phosphate(2-) + ADP + H+  (cytosol)
   Genes: g.23344.CDS.2449 or g.23344.CDS.385 or g.23344.CDS.2486

15. 2-Deoxy-D-Ribose 1-Phosphate 1, 5-Phosphomutase Ec:5.4.2.7 (r0570)
   2-Deoxy-D-ribose 1-phosphate <=> 2-deoxy-D-ribose 5-phosphate(2-)  (cytosol)
   Genes: g.23344.CDS.4112 or g.23344.CDS.911

16. beta-D-Glucose-6-phosphateNADP+ 1-oxoreductase (G6PBDH), EC 1.1.1.363, 1.1.1.49
   beta-D-glucose 6-phosphate + NADP+ <=> 6-phospho-D-glucono-1,5-lactone + H+ + NADPH  (cytosol)
   Genes: g.23344.CDS.4443 or g.23344.CDS.4079

17. Glucose 6-Phosphate Dehydrogenase (G6PDH2r), EC 1.1.1.363, 1.1.1.49
   D-Glucose 6-phosphate + NADP+ <=> 6-phospho-D-glucono-1,5-lactone + H+ + NADPH  (cytosol)
   Genes: g.23344.CDS.4443 or g.23344.CDS.4079

18. 6-Phosphogluconolactonase (PGL), EC 3.1.1.31
   6-phospho-D-glucono-1,5-lactone + H2O => 6-Phospho-D-gluconate + H+  (cytosol)
   Genes: g.23344.CDS.2103

19. Phosphopentomutase (PPM), EC 5.4.2, 5.4.2.2, 5.4.2.7
   alpha-D-Ribose 1-phosphate <=> alpha-D-Ribose 5-phosphate  (cytosol)
   Genes: g.23344.CDS.4112 or g.23344.CDS.911

20. Phosphoribosylpyrophosphate Synthetase (PRPPS), EC 2.7.6.1
   ATP + alpha-D-Ribose 5-phosphate <=> AMP + H+ + 5-Phospho-alpha-D-ribose 1-diphosphate  (cytosol)
   Genes: g.23344.CDS.2678 or g.23344.CDS.4289

21. Ribokinase (RBK), EC 2.7.1.15
   ATP + D-ribose => ADP + H+ + alpha-D-Ribose 5-phosphate  (cytosol)
   Genes: g.23344.CDS.385 or g.23344.CDS.2449 or g.23344.CDS.2486

22. D-Ribulokinase (RBK_D)
   ATP + D-ribulose => ADP + H+ + D-ribulose 5-phosphate(2-)  (cytosol)
   Genes: (g.23344.CDS.3108 or g.23344.CDS.3048) or g.23344.CDS.1417

23. L-ribulokinase (L-ribulose) (RBK_L1), EC 2.7.1.16
   ATP + L-Ribulose => ADP + H+ + L-Ribulose 5-phosphate  (cytosol)
   Genes: g.23344.CDS.3048 or g.23344.CDS.3108

24. Xylulokinase (XYLK), EC 2.7.1.17
   ATP + D-xylulose => ADP + H+ + D-xylulose 5-phosphate(2-)  (cytosol)
   Genes: g.23344.CDS.3488 or g.23344.CDS.2643 or g.23344.CDS.3180 or g.23344.CDS.3628